Cardiolipin Biosynthesis CL(i-16:0/17:0/18:0/25:0) (SMP0692103)

Organism: Rattus norvegicus
Category: Metabolite Pathway / Metabolic
Propagated by homology from SMP0237829

Description:
Cardiolipin (CL) is an important component of the inner mitochondrial membrane where it constitutes about 20% of the total lipid composition. It is essential for the optimal function of numerous enzymes that are involved in mitochondrial energy metabolism (Wikipedia). Cardiolipin biosynthesis occurs mainly in the mitochondria, but there also exists an alternative synthesis route for CDP-diacylglycerol that takes place in the endoplasmic reticulum. This second route may supplement this pathway. All membrane-localized enzymes are coloured dark green in the image. First, dihydroxyacetone phosphate (or glycerone phosphate) from glycolysis is used by the cytosolic enzyme glycerol-3-phosphate dehydrogenase [NAD(+)] to synthesize sn-glycerol 3-phosphate. Second, the mitochondrial outer membrane enzyme glycerol-3-phosphate acyltransferase esterifies an acyl-group to the sn-1 position of sn-glycerol 3-phosphate to form 1-acyl-sn-glycerol 3-phosphate (lysophosphatidic acid or LPA). Third, the enzyme 1-acyl-sn-glycerol-3-phosphate acyltransferase converts LPA into phosphatidic acid (PA or 1,2-diacyl-sn-glycerol 3-phosphate) by esterifying an acyl-group to the sn-2 position of the glycerol backbone. PA is then transferred to the inner mitochondrial membrane to continue cardiolipin synthesis. Fourth, magnesium-dependent phosphatidate cytidylyltransferase catalyzes the conversion of PA into CDP-diacylglycerol. Fifth, CDP-diacylglycerol--glycerol-3-phosphate 3-phosphatidyltransferase synthesizes phosphatidylglycerophosphate (PGP). Sixth, phosphatidylglycerophosphatase and protein-tyrosine phosphatase dephosphorylates PGP to form phosphatidylglycerol (PG). Last, cardiolipin synthase catalyzes the synthesis of cardiolipin by transferring a phosphatidyl group from a second CDP-diacylglycerol to PG. It requires a divalent metal cation cofactor.

References:
PMID 15057822, PMID 22673903, PMID 15489334, PMID 15632090